Pyruvate metabolism in Escherichia coli DEC6D
Subsystem of AGORA2 Escherichia coli DEC6D, a genome-scale metabolic model of Escherichia coli DEC6D, version 2.01. It holds 31 reactions and 62 genes.

1. L-Citramalyl-CoA hydro-lyase (3SCITMCOAHL)
   (3S)-citramalyl-CoA(5-) <=> H2O + itaconyl-CoA(5-)  (cytosol)
   Genes: BC03_RS03300

2. aldehyde dehydrogenase (aminoacetaldehyde, nad[c]) (AACGLYDH), EC 1.2.1.3
   Aminoacetaldehyde + H2O + NAD+ <=> Glycine + 2 H+ + NADH  (cytosol)
   Genes: WP_000048641.1 or WP_000275044.1 or WP_000183980.1

3. acetaldehyde dehydrogenase (acetylating) (ACALD), EC 1.2.1.10
   Acetaldehyde + CoA + NAD+ <=> Acetyl-CoA + H+ + NADH  (cytosol)
   Genes: BC03_RS15560 or BC03_RS09310 or WP_000044314.1

4. Acetyl-CoA:carbon-dioxide ligase (ADP-forming) (ACCOACL), EC 6.4.1.2
   Acetyl-CoA + Carboxybiotin-carboxyl-carrier protein => Holocarboxylase (biotin covalent bound to Lys residue of apoC) + Malonyl-CoA  (cytosol)
   Genes: BC03_RS20615 and BC03_RS09890

5. Pyruvate-flavodoxin oxidoreductase (EC 1.2.7.-) (POR4), EC 1.2.7.1
   Acetyl-CoA + CO2 + Reduced ferredoxin <=> CoA + Oxidized ferredoxin + H+ + Pyruvate  (cytosol)
   Genes: BC03_RS14895

6. 4-hydroxy-2-oxohexanoate pyruvate-lyase (propanal-forming) (HOHPL)
   Propanal + Pyruvate <=> 4-Hydroxy-2-oxohexanoate  (cytosol)
   Genes: WP_001013499.1 or BC03_RS19795

7. D-Lactate Dehydrogenase (LDH_D), EC 1.1.1.28
   D-lactate + NAD+ <=> H+ + NADH + Pyruvate  (cytosol)
   Genes: (BC03_RS14880 or BC03_RS10790) or (BC03_RS14880 or BC03_RS10790)

8. pyruvate formate lyase (PFL), EC 2.3.1.54
   CoA + Pyruvate => Acetyl-CoA + Formate  (cytosol)
   Genes: (BC03_RS02050 or BC03_RS17100 or BC03_RS17500 or BC03_RS06005 or BC03_RS17105) or (BC03_RS02045 or BC03_RS17495)

9. phosphotransacetylase (PTAr), EC 2.3.1.8
   Acetyl-CoA + phosphate <=> Acetyl phosphate + CoA  (cytosol)
   Genes: WP_000086722.1 or BC03_RS09985

10. acetate kinase (ACKr), EC 2.7.2.1
   Acetate + ATP <=> Acetyl phosphate + ADP  (cytosol)
   Genes: (WP_000095707.1 or BC03_RS06000 or BC03_RS09990) or (BC03_RS06000 or WP_001295545.1)

11. acylphosphatase (2) (ACYP_2), EC 3.6.1.7
   Acetyl phosphate + H2O => Acetate + H+ + phosphate  (cytosol)
   Genes: BC03_RS16790

12. Pyrophosphate:acetate phosphotransferase (PPIACPT)
   Acetate + Diphosphate => Acetyl phosphate + phosphate  (cytosol)
   Genes: BC03_RS19945 or WP_000855388.1 or BC03_RS18845

13. Formate-hydrogen lyase (FHL), EC 1.2.1.2, 1.12.1.2
   Formate + H+ => CO2 + Hydrogen  (cytosol)

14. pyruvate oxidase (POX), EC 1.2.2.2
   H2O + Pyruvate + Ubiquinone-8 => Acetate + CO2 + Ubiquinol-8  (cytosol)
   Genes: BC03_RS17260

15. (R)-Acetoin racemase (ACTNR)
   (R)-Acetoin <=> (S)-Acetoin  (cytosol)
   Genes: WP_000816280.1 or BC03_RS04785

16. 2-Oxogluterate synthase (AKGS), EC 1.2.4.2, 1.8.1.4, 2.3.1.61
   CO2 + NADH + Succinyl-CoA => 2-Oxoglutarate + CoA + NAD+  (cytosol)
   Genes: BC03_RS18000 or BC03_RS17995

17. alcohol dehydrogenase (glycerol) (ALCD19), EC 1.1.1.1
   D-Glyceraldehyde + H+ + NADH <=> Glycerol + NAD+  (cytosol)
   Genes: BC03_RS14490 or WP_001058802.1 or BC03_RS19935 or WP_001423293.1 or BC03_RS15560 or BC03_RS03815 or WP_000741518.1 or BC03_RS00495

18. Lactaldehyde Dehydrogenase (LCADi), EC 1.2.1.22
   H2O + (S)-lactaldehyde + NAD+ => 2 H+ + L-lactate + NADH  (cytosol)
   Genes: BC03_RS03820 or BC03_RS14780

19. L-Lactate dehydrogenase, irreversible (L_LACD)
   2 Ferricytochrome c + L-lactate => 2 Ferrocytochrome C + 2 H+ + Pyruvate  (cytosol)
   Genes: BC03_RS03745

20. L-Lactate dehydrogenase (ubiquinone) (L_LACD2), EC 1.1.2.3
   L-lactate + Ubiquinone-8 => Pyruvate + Ubiquinol-8  (cytosol)
   Genes: BC03_RS03745

21. L-Lactate dehydrogenase (menaquinone) (L_LACD3), EC 1.1.2.3
   L-lactate + Menaquinone 8 => Menaquinol 8 + Pyruvate  (cytosol)
   Genes: BC03_RS03745

22. Lactaldehyde reductase (glycolaldehyde) (LCAR2)
   glycolaldehyde + H+ + NADH <=> 1,2-Ethanediol + NAD+  (cytosol)
   Genes: WP_000013588.1 or BC03_RS07630

23. Malic Enzyme (NADP) (ME2), EC 1.1.1.40
   L-malate + NADP+ => CO2 + NADPH + Pyruvate  (cytosol)
   Genes: WP_000342644.1 or BC03_RS09275

24. Dihydroxyacetone phosphotransferase (DHAPT), EC 2.7.1.121
   glycerone + Phosphoenolpyruvate => Dihydroxyacetone phosphate + Pyruvate  (cytosol)
   Genes: BC03_RS15760 or BC03_RS15755

25. Methylglyoxal Synthase (MGSA), EC 4.2.3.3
   Dihydroxyacetone phosphate => methylglyoxal + phosphate  (cytosol)
   Genes: BC03_RS16820 or WP_000424181.1

26. Lactoylglutathione Lyase (LGTHL), EC 4.4.1.5
   Reduced glutathione + methylglyoxal => (R)-S-lactoylglutathionate(1-)  (cytosol)
   Genes: WP_001237796.1 or BC03_RS13495

27. Hydroxyacylglutathione Hydrolase (GLYOX), EC 3.1.2.6
   H2O + (R)-S-lactoylglutathionate(1-) => Reduced glutathione + H+ + D-lactate  (cytosol)
   Genes: WP_001052715.1 or BC03_RS20475

28. D-Lactate dehydrogenase irreversible (D_LACD), EC 1.1.2.4, 1.1.2.5
   2 Ferricytochrome c + D-lactate => 2 Ferrocytochrome C + 2 H+ + Pyruvate  (cytosol)
   Genes: BC03_RS14880 or BC03_RS10790

29. D-lactate dehydrogenase (LDH_D2), EC 1.1.2.4
   D-lactate + Ubiquinone-8 => Pyruvate + Ubiquinol-8  (cytosol)
   Genes: BC03_RS14880 or BC03_RS10790

30. phosphoenolpyruvate carboxylase (PPC), EC 4.1.1.31
   CO2 + H2O + Phosphoenolpyruvate => H+ + Oxaloacetate + phosphate  (cytosol)
   Genes: BC03_RS02025 or WP_001005586.1

31. Pyrophosphate:oxaloacetate carboxy-lyase (transphosphorylating) (PPIOAACL)
   Oxaloacetate + Diphosphate => CO2 + Phosphoenolpyruvate + phosphate  (cytosol)
   Genes: WP_000122080.1 or BC03_RS07070